One carbon pool by folate in Chlamydia trachomatis E/SotonE8
Subsystem of Path2Models BMID000000142472, a genome-scale metabolic model of Chlamydia trachomatis E/SotonE8. It holds 21 reactions and 8 genes.
The model assigns no subsystems; reactions are grouped by the KEGG pathway of their KEGG reaction, so a group may be only a fragment of its pathway. Arrows are two-way because the pipeline did not curate directions.

1. 5,10-Methylenetetrahydrofolate:glycine hydroxymethyltransferase (MNXR2619_i), EC 2.1.2.1
   (6R)-5,10-methylenetetrahydrofolate + H2O + glycine <-> L-serine + (6S)-5,6,7,8-tetrahydrofolate  (intracellular)
   Genes: SOTONE8_00462 or MetaCyc_GJU4_458_MONOMER

2. 5,6,7,8-tetrahydrofolate:NAD+ oxidoreductase (MNXR14705_i), EC 1.5.1.3
   H(+) + NADH(2-) + dihydrofolate(2-) <-> (6S)-5,6,7,8-tetrahydrofolate + NAD(+)  (intracellular)
   Genes: SOTONE8_00653

3. dihydrofolate:NAD+ oxidoreductase (MNXR14999_i), EC 1.5.1.3
   H(+) + NADH(2-) + folate <-> dihydrofolate(2-) + NAD(+)  (intracellular)
   Genes: SOTONE8_00653

4. 5,6,7,8-tetrahydrofolate:NADP+ oxidoreductase (MNXR1561_i), EC 1.5.1.3
   H(+) + dihydrofolate(2-) + NADPH <-> NADP(+) + (6S)-5,6,7,8-tetrahydrofolate  (intracellular)
   Genes: SOTONE8_00653 or MetaCyc_GJU4_645_MONOMER

5. dihydrofolate:NADP+ oxidoreductase (MNXR2269_i), EC 1.5.1.3
   H(+) + NADPH + folate <-> dihydrofolate(2-) + NADP(+)  (intracellular)
   Genes: SOTONE8_00653

6. 5,10-Methylenetetrahydrofolate:dUMP C-methyltransferase (MNXR5095_i), EC 2.1.1.45
   (6R)-5,10-methylenetetrahydrofolate + dUMP <-> dTMP + dihydrofolate(2-)  (intracellular)
   Genes: MetaCyc_GJU4_645_MONOMER

7. 5,10-methylenetetrahydrofolate:NADP+ oxidoreductase (MNXR3642_i), EC 1.5.1.5
   (6R)-5,10-methylenetetrahydrofolate + NADP(+) <-> (6R)-5,10-methenyltetrahydrofolate + NADPH  (intracellular)
   Genes: SOTONE8_00082 or MetaCyc_GJU4_82_MONOMER

8. 5,10-Methenyltetrahydrofolate 5-hydrolase (decyclizing) (MNXR3641_i), EC 3.5.4.9, 6.3.4.3
   H2O + (6R)-5,10-methenyltetrahydrofolate <-> H(+) + 10-formyltetrahydrofolate(2-)  (intracellular)
   Genes: SOTONE8_00082 or MetaCyc_GJU4_82_MONOMER

9. 10-Formyltetrahydrofolate:L-methionyl-tRNA N-formyltransferase (MNXR55425_i), EC 2.1.2.9
   (6S)-5,6,7,8-tetrahydrofolate + N-formylmethionyl-tRNA(fMet) <-> 10-formyltetrahydrofolate(2-) + Met-tRNA(Met)  (intracellular)
   Genes: SOTONE8_00567

10. 10-Formyltetrahydrofolate amidohydrolase (MNXR2317_i), EC 3.5.1.10
   H2O + 10-formyltetrahydrofolate(2-) <-> H(+) + formate + (6S)-5,6,7,8-tetrahydrofolate  (intracellular)

11. Formate:tetrahydrofolate ligase (ADP-forming) (MNXR2319_i), EC 3.5.4.9, 6.3.4.3
   ATP + formate + (6S)-5,6,7,8-tetrahydrofolate <-> 10-formyltetrahydrofolate(2-) + ADP + phosphate  (intracellular)

12. 5,6,7,8-tetrahydrofolate:NAD+ oxidoreductase (MNXR14706_i), EC 1.5.1.3
   2 H(+) + 2 NADH(2-) + folate <-> (6S)-5,6,7,8-tetrahydrofolate + 2 NAD(+)  (intracellular)
   Genes: SOTONE8_00653

13. 5,10-methylenetetrahydrofolate:NAD+ oxidoreductase (MNXR3643_i), EC 1.5.1.15, 1.5.1.5
   (6R)-5,10-methylenetetrahydrofolate + NAD(+) <-> NADH(2-) + (6R)-5,10-methenyltetrahydrofolate  (intracellular)
   Genes: SOTONE8_00082 or MetaCyc_GJU4_82_MONOMER

14. 5-Formyltetrahydrofolate cyclo-ligase (ADP-forming) (MNXR55443_i), EC 6.3.3.2
   H(+) + ATP + 5-Formyltetrahydrofolate <-> H(+) + (6R)-5,10-methenyltetrahydrofolate + ADP + phosphate  (intracellular)
   Genes: SOTONE8_00692

15. 5-methyltetrahydrofolate:NAD+ oxidoreductase (MNXR3644_i), EC 1.5.1.20
   H(+) + NADH(2-) + (6R)-5,10-methylenetetrahydrofolate <-> 5-methyltetrahydrofolate(2-) + NAD(+)  (intracellular)

16. Trimethylsulfonium:tetrahydrofolate N-methyltransferase (MNXR15078_i), EC 2.1.1.19
   H(+) + 5-methyltetrahydrofolate(2-) + dimethyl sulfide <-> trimethylsulfonium + (6S)-5,6,7,8-tetrahydrofolate  (intracellular)

17. 5,6,7,8-tetrahydrofolate:NADP+ oxidoreductase (MNXR14707_i), EC 1.5.1.3
   2 H(+) + 2 NADPH + folate <-> 2 NADP(+) + (6S)-5,6,7,8-tetrahydrofolate  (intracellular)
   Genes: SOTONE8_00653

18. 5,10-Methylenetetrahydrofolate:D-alanine 2-hydroxymethyltransferase (MNXR14750_i), EC 2.1.2.7
   D-alanine zwitterion + (6R)-5,10-methylenetetrahydrofolate + H2O <-> 2-methylserine zwitterion + (6S)-5,6,7,8-tetrahydrofolate  (intracellular)
   Genes: SOTONE8_00462

19. S-aminomethyldihydrolipoylprotein:(6S)-tetrahydrofolate aminomethyltransferase (ammonia-forming) (MNXR55550_i), EC 2.1.2.10
   NH4(+) + dihydrolipoylprotein + (6R)-5,10-methylenetetrahydrofolate <-> (6S)-5,6,7,8-tetrahydrofolate + S(8)-aminomethyldihydrolipoylprotein  (intracellular)
   Genes: SOTONE8_00462

20. 5-Methyltetrahydrofolate:L-homocysteine S-methyltransferase (MNXR3495_i), EC 2.1.1.13, 2.1.1.14
   L-methionine zwitterion + (6S)-5,6,7,8-tetrahydrofolate <-> homocysteine zwitterion + 5-methyltetrahydrofolate(2-)  (intracellular)

21. 5-methyltetrahydrofolate:ferredoxin oxidoreductase (MNXR8683_i), EC 1.5.7.1
   2 H(+) + 2 reduced ferredoxin + (6R)-5,10-methylenetetrahydrofolate <-> 2 oxidized ferredoxin + 5-methyltetrahydrofolate(2-)  (intracellular)